Arginine and proline metabolism in Limosilactobacillus reuteri
Subsystem of Lreu_draft_3_refined_part02 (Lactobacillus_reuteri_MM41A_GEM), a genome-scale metabolic model of Limosilactobacillus reuteri. It holds 15 reactions and 23 genes.
The model file names no subsystems; reactions are grouped by the subsystem or pathway that their identifiers have in BiGG, VMH, KEGG or MetaCyc, so a group may be only a fragment of its pathway.

1. 4-aminobutyrate transaminase, EC 2.6.1.19
   4-Aminobutanoate + 2-Oxoglutarate → L-Glutamate + Succinic semialdehyde  (cytosol)
   Genes: b2662_missing or MBLCLPDI_00215
   Rhea 23352, 23353; KEGG R01648; MetaNetX MNXR95186

2. Acetylornithine transaminase, EC 2.6.1.11
   N2-Acetyl-L-ornithine + 2-Oxoglutarate ⇌ N-Acetyl-L-glutamate 5-semialdehyde + L-Glutamate  (cytosol)
   Genes: b2662_missing or b1748_missing or b3359_missing or MBLCLPDI_00215 or MBLCLPDI_00206 or MBLCLPDI_00408
   Rhea 18049, 18050; KEGG R02283; MetaNetX MNXR95388

3. Glutamate 5-kinase, EC 2.7.2.11
   ATP + L-Glutamate → ADP + L-Glutamate 5-phosphate  (cytosol)
   Genes: MBLCLPDI_00376
   Rhea 14877, 14878; KEGG R00239; MetaNetX MNXR100277

4. Glutamate-5-semialdehyde dehydrogenase, EC 1.2.1.41
   L-Glutamate 5-phosphate + H+ + Nicotinamide adenine dinucleotide phosphate - reduced → L-Glutamate 5-semialdehyde + Nicotinamide adenine dinucleotide phosphate + Phosphate  (cytosol)
   Genes: MBLCLPDI_00375
   Rhea 19541, 19542; KEGG R03313; MetaNetX MNXR99896

5. L-glutamate 5-semialdehyde dehydratase (spontaneous)
   L-Glutamate 5-semialdehyde ⇌ 1-Pyrroline-5-carboxylate + H2O + H+  (cytosol)
   Rhea 28234, 28235; KEGG R03314; MetaNetX MNXR99897

6. Pyrroline-5-carboxylate reductase, EC 1.5.1.2
   1-Pyrroline-5-carboxylate + 2 H+ + Nicotinamide adenine dinucleotide phosphate - reduced → Nicotinamide adenine dinucleotide phosphate + L-Proline  (cytosol)
   Genes: MBLCLPDI_00374
   Rhea 14109, 14110; KEGG R01251; MetaNetX MNXR102302

7. Ornithine transaminase, EC 2.6.1.13
   2-Oxoglutarate + L Ornithine ⇌ L-Glutamate 5-semialdehyde + L-Glutamate  (cytosol)
   Genes: MBLCLPDI_00215

8. Succinate-semialdehyde dehydrogenase (NAD), EC 1.2.1.24, 1.2.1.16
   H2O + Nicotinamide adenine dinucleotide + Succinic semialdehyde → 2 H+ + Nicotinamide adenine dinucleotide - reduced + Succinate  (cytosol)
   Genes: MBLCLPDI_00036
   Rhea 13220, 13218; KEGG R00713; MetaNetX MNXR104540

9. Succinate-semialdehyde dehydrogenase (NADP), EC 1.2.1.79, 1.2.1.16
   H2O + Nicotinamide adenine dinucleotide phosphate + Succinic semialdehyde → 2 H+ + Nicotinamide adenine dinucleotide phosphate - reduced + Succinate  (cytosol)
   Genes: MBLCLPDI_00036 or b2661_missing
   Rhea 13215, 13214; KEGG R00714; MetaNetX MNXR104541

10. Carbamoyl-phosphate synthase (glutamine-hydrolysing), EC 6.3.5.5
   2 ATP + L-Glutamine + H2O + Bicarbonate → 2 ADP + Carbamoyl phosphate + L-Glutamate + 2 H+ + Phosphate  (cytosol)
   Genes: (MBLCLPDI_00090 and MBLCLPDI_00091) or (MBLCLPDI_01017 and MBLCLPDI_01018) or (MBLCLPDI_00090 and MBLCLPDI_00091) or (lp_0526_missing and lp_0527_missing)
   Rhea 18633, 18634; KEGG R00575; MetaNetX MNXR96485

11. Ornithine carbamoyltransferase, EC 2.1.3.3
   Carbamoyl phosphate + L Ornithine ⇌ L-Citrulline + H+ + Phosphate  (cytosol)
   Genes: b4254_missing or MBLCLPDI_00468
   Rhea 19513, 19515; KEGG R01398; MetaNetX MNXR102137

12. Argininosuccinate synthase, EC 6.3.4.5
   L-Aspartate + ATP + L-Citrulline → AMP + N(omega)-(L-Arginino)succinate + H+ + Diphosphate  (cytosol)
   Genes: MBLCLPDI_00819
   Rhea 10932, 10933; KEGG R01954; MetaNetX MNXR95949

13. Argininosuccinate lyase, EC 4.3.2.1
   N(omega)-(L-Arginino)succinate ⇌ L-Arginine + Fumarate  (cytosol)
   Genes: MBLCLPDI_00820
   Rhea 24020, 24021; KEGG R01086; MetaNetX MNXR95948

14. arginine deiminase, EC 3.5.3.6
   L-Arginine + H2O → L-Citrulline + Ammonium  (cytosol)
   Genes: MBLCLPDI_00494

15. Methylthioadenosine nucleosidase, EC 3.2.2.16, 3.2.2.9
   5-Methylthioadenosine + H2O → 5-Methylthio-D-ribose + Adenine  (cytosol)
   Genes: MBLCLPDI_00684
   Rhea 13618, 13617; KEGG R01401; MetaNetX MNXR101744

Genes: b2662_missing, MBLCLPDI_00215, b1748_missing, b3359_missing, MBLCLPDI_00206, MBLCLPDI_00408, MBLCLPDI_00494, MBLCLPDI_00820, MBLCLPDI_00819, MBLCLPDI_00090, MBLCLPDI_00091, MBLCLPDI_01017, MBLCLPDI_01018, lp_0526_missing, lp_0527_missing, MBLCLPDI_00375, MBLCLPDI_00376, MBLCLPDI_00684, b4254_missing, MBLCLPDI_00468, MBLCLPDI_00374, MBLCLPDI_00036, b2661_missing